Pathway: Fructose and mannose metabolism - Thermoanaerobacter sp. RKWS2
KEGG pathway thez00051
Organism: Thermoanaerobacter sp. RKWS2 (Prokaryotes > Bacteria > Clostridia > Thermoanaerobacter)
The steps and any description are KEGG's general ones. This genome's genes are matched to them by orthology.
Only part of this genome's gene assignments is listed here.
Class: Metabolism > Carbohydrate metabolism

GDP-Man biosynthesis, Fru-6P => GDP-Man (module M01000, complete in this genome):
(1) D-Fructose 6-phosphate <=> D-Mannose 6-phosphate. D-Mannose 6-phosphate <=> D-Fructose 6-phosphate (R00772, EC 5.3.1.8). Catalysed by mannose-6-phosphate isomerase: manA (OEI98_001943).
(2) D-Mannose 6-phosphate <=> D-Mannose 1-phosphate (R01818, EC 5.4.2.8). Catalysed by phosphomannomutase / phosphoglucomutase: glmM (OEI98_000862).
(3) D-Mannose 1-phosphate => GDP-mannose. GTP + D-Mannose 1-phosphate <=> Diphosphate + GDP-mannose (R00885, EC 2.7.7.13). Catalysed by mannose-1-phosphate guanylyltransferase: OEI98_000082.

Further reactions:
  D-Fructose 6-phosphate => D-Fructose 1,6-bisphosphate. ATP + D-Fructose 6-phosphate <=> ADP + D-Fructose 1,6-bisphosphate (R00756, EC 2.7.1.11). Catalysed by 6-phosphofructokinase 1: pfkA (OEI98_002120).
  D-Glyceraldehyde 3-phosphate <=> Glycerone phosphate (R01015, EC 5.3.1.1). Catalysed by triosephosphate isomerase (TIM): tpiA (OEI98_001958).
  D-Fructose 1-phosphate => D-Fructose 1,6-bisphosphate. ATP + D-Fructose 1-phosphate <=> ADP + D-Fructose 1,6-bisphosphate (R13203, EC 2.7.1.56). Catalysed by 1-phosphofructokinase: pfkB (OEI98_002824).
  D-Fructose => D-Fructose 1-phosphate. Protein N(pi)-phospho-L-histidine + D-Fructose <=> Protein histidine + D-Fructose 1-phosphate (R03232, EC 2.7.1.202). Catalysed by fructose PTS system EIIA component: OEI98_002520.
  alpha-D-Glucose <=> D-Fructose (R00878, EC 5.3.1.5). Catalysed by xylose isomerase: OEI98_000225.
  L-Fuculose 1-phosphate => (S)-Lactaldehyde + Glycerone phosphate. L-Fuculose 1-phosphate <=> Glycerone phosphate + (S)-Lactaldehyde (R02262, EC 4.1.2.17). Catalysed by L-fuculose-phosphate aldolase: OEI98_000572.
  D-Allose 6-phosphate <=> D-Allulose 6-phosphate (R09030, EC 5.3.1.6). Catalysed by ribose 5-phosphate isomerase B: rpiB (OEI98_000167), rpiB (OEI98_000209), rpiB (OEI98_001999).

Modules complete in this genome:
  GDP-Man biosynthesis, Fru-6P => GDP-Man (M01000)
